Heme synthesis in Salmonella enterica subsp. enterica serovar Typhimurium str. LT2
Subsystem of Published model iRR1083, a genome-scale metabolic model of Salmonella enterica subsp. enterica serovar Typhimurium str. LT2. It holds 1 reaction and 1 gene.
The model file names no subsystems; reactions are grouped by the subsystem or pathway that their identifiers have in BiGG, VMH, KEGG or MetaCyc, so a group may be only a fragment of its pathway.

reaction | equation | compartment | EC | gene rule | PMID
G1SATi: glutamate 1 semialdehyde aminotransferase | L Glutamate 1 semialdehyde -> 5 Amino 4 oxopentanoate | cytosol | - | hemL | -